AGORA2 Escherichia coli 2872000: Glutamate metabolism
Organism: Escherichia coli 2872000
12 reactions and 25 genes.

1. D-Glutamate hydro-lyase (cyclizing) (GLUHL)
   D-Glutamate ⇌ 5-Oxo-D-proline + H2O  (cytosol)
   Genes: EC2872000_RS15190

2. glutamate racemase (GLUR), EC 5.1.1.3
   D-Glutamate ⇌ L-glutamate  (cytosol)
   Genes: 1116033.3.4555.peg

3. 4-aminobutyrate transaminase (ABTAr), EC 2.6.1.19
   4-Aminobutanoate + 2-Oxoglutarate ⇌ L-glutamate + Succinic semialdehyde  (cytosol)
   Genes: EC2872000_RS28325 or EC2872000_RS15585 or EC2872000_RS07945

4. L-Alanine Transaminase (ALATA_L), EC 2.6.1.2
   2-Oxoglutarate + L-alanine ⇌ L-glutamate + Pyruvate  (cytosol)
   Genes: 1116033.3.2676.peg

5. ATP:L-glutamate 1-phosphotransferase (G1PT)
   ATP + L-glutamate + H+ ⇌ ADP + L-Glutamyl 1-phosphate  (cytosol)
   Genes: EC2872000_RS16975 or WP_000111269.1

6. Glutamine Synthetase (GLNS), EC 6.3.1.2
   ATP + L-glutamate + Ammonium → ADP + L-glutamine + H+ + phosphate  (cytosol)
   Genes: 1116033.3.4450_18.peg

7. glutaminase (GLUN), EC 1.4.1.13, 1.4.7.1, 3.5.1.2, 3.5.1.38, 4.3.3.6, 6.3.4.2, 6.3.5.2, 6.3.5.4, 6.3.5.5
   L-glutamine + H2O → L-glutamate + Ammonium  (cytosol)
   Genes: 1116033.3.1758.peg or 1116033.3.527.peg

8. Glutamate Decarboxylase (GLUDC), EC 4.1.1.15
   L-glutamate + H+ → 4-Aminobutanoate + CO2  (cytosol)
   Genes: (EC2872000_RS08705 or EC2872000_RS20605 or WP_001705513.1) or (WP_000978651.1 or WP_001295380.1)

9. L-Glutamate:NADP+ oxidoreductase (transaminating) (GLUOX), EC 1.4.1.13
   2 L-glutamate + NADP+ ⇌ 2-Oxoglutarate + L-glutamine + H+ + NADPH  (cytosol)
   Genes: (EC2872000_RS19095 or EC2872000_RS15255) and (EC2872000_RS08870 or EC2872000_RS19090)

10. glutamate synthase (NADH2) (GLUSx), EC 1.4.1.13
   2-Oxoglutarate + L-glutamine + H+ + NADH → 2 L-glutamate + NAD+  (cytosol)
   Genes: 1116033.3.2854_2.peg or 1116033.3.3307_2.peg or 1116033.3.3778_1.peg or 1116033.3.3779_2.peg

11. 1-pyrroline-5-carboxylate dehydrogenase (P5CD), EC 1.5.1.12
   1-Pyrroline-5-carboxylate + 2 H2O + NAD+ → L-glutamate + H+ + NADH  (cytosol)
   Genes: EC2872000_RS06050

12. 1-pyrroline-5-carboxylate dehydrogenase (PUTA3), EC 1.5.1.12
   L-Glutamate 5-semialdehyde + H2O + NAD+ → L-glutamate + 2 H+ + NADH  (cytosol)
   Genes: EC2872000_RS06050

Genes: EC2872000_RS28325, EC2872000_RS15585, EC2872000_RS07945, 1116033.3.2676.peg, EC2872000_RS16975, WP_000111269.1, 1116033.3.4450_18.peg, EC2872000_RS08705, EC2872000_RS20605, WP_001705513.1, WP_000978651.1, WP_001295380.1, EC2872000_RS15190, 1116033.3.1758.peg, 1116033.3.527.peg, EC2872000_RS19095, EC2872000_RS15255, EC2872000_RS08870, EC2872000_RS19090, 1116033.3.4555.peg, 1116033.3.2854_2.peg, 1116033.3.3307_2.peg, 1116033.3.3778_1.peg, 1116033.3.3779_2.peg, EC2872000_RS06050